2-Oxocarboxylic acid metabolism - Macrococcus equipercicus
KEGG pathway mequ01210
Organism: Macrococcus equipercicus (Prokaryotes > Bacteria > Bacilli > Macrococcus)
Genes are placed on KEGG's reference pathway by orthology. The organism may not use every step.
Only part of this genome's gene assignments is listed here.
Class: Pathway map

Citrate cycle, first carbon oxidation, oxaloacetate => 2-oxoglutarate (module M00010, complete in this genome):
1) Oxaloacetate + Acetyl-CoA => Citrate. Citrate + CoA <=> Acetyl-CoA + H2O + Oxaloacetate (R00351, EC 2.3.3.1). Catalysed by citrate synthase: KFV11_07675.
2) Citrate => Isocitrate. Citrate <=> cis-Aconitate + H2O (R01325, EC 4.2.1.3). Catalysed by aconitate hydratase: acnA (KFV11_05610). Then: Isocitrate <=> cis-Aconitate + H2O (R01900, EC 4.2.1.3). Catalysed by aconitate hydratase: acnA. Alternatively: Citrate <=> Isocitrate (R01324, EC 4.2.1.3). Catalysed by aconitate hydratase: acnA.
3) Isocitrate => 2-Oxoglutarate. Isocitrate + NADP+ <=> Oxalosuccinate + NADPH + H+ (R01899, EC 1.1.1.42). Catalysed by isocitrate dehydrogenase: icd (KFV11_07670). Then: Oxalosuccinate <=> 2-Oxoglutarate + CO2 (R00268, EC 1.1.1.42). Catalysed by isocitrate dehydrogenase: icd. Alternatively: Isocitrate + NADP+ <=> 2-Oxoglutarate + CO2 + NADPH + H+ (R00267, EC 1.1.1.42). Catalysed by isocitrate dehydrogenase: icd.

Further reactions:
  3-Methyl-2-oxobutanoic acid <=> L-Valine. L-Valine + 2-Oxoglutarate <=> 3-Methyl-2-oxobutanoic acid + L-Glutamate (R01214, EC 2.6.1.42). Catalysed by branched-chain amino acid aminotransferase: KFV11_10660.
  (S)-3-Methyl-2-oxopentanoic acid <=> L-Isoleucine. L-Isoleucine + 2-Oxoglutarate <=> (S)-3-Methyl-2-oxopentanoic acid + L-Glutamate (R02199, EC 2.6.1.42). Catalysed by branched-chain amino acid aminotransferase: KFV11_10660.
  L-Aspartate => 4-Phospho-L-aspartate. ATP + L-Aspartate <=> ADP + 4-Phospho-L-aspartate (R00480, EC 2.7.2.4). Catalysed by aspartate kinase: KFV11_05430, KFV11_05800.
  4-Phospho-L-aspartate => L-Aspartate 4-semialdehyde. L-Aspartate 4-semialdehyde + Orthophosphate + NADP+ <=> 4-Phospho-L-aspartate + NADPH + H+ (R02291, EC 1.2.1.11). Catalysed by aspartate-semialdehyde dehydrogenase: KFV11_05805.
  Links 2-Oxoglutarate + L-Phenylalanine and L-Glutamate + Phenylpyruvate. L-Phenylalanine + 2-Oxoglutarate <=> Phenylpyruvate + L-Glutamate (R00694, EC 2.6.1.1). Catalysed by aspartate aminotransferase: KFV11_06070.
  Links 2-Oxoglutarate + L-Tyrosine and L-Glutamate + 3-(4-Hydroxyphenyl)pyruvate. L-Tyrosine + 2-Oxoglutarate <=> 3-(4-Hydroxyphenyl)pyruvate + L-Glutamate (R00734, EC 2.6.1.1). Catalysed by aspartate aminotransferase: KFV11_06070.
  2-Oxoglutarate => Succinyl-CoA. 2 Reduced ferredoxin + Succinyl-CoA + CO2 + 2 H+ <=> 2 Oxidized ferredoxin + 2-Oxoglutarate + CoA (R01197, EC 1.2.7.11, 1.2.7.3). Catalysed by 2-oxoglutarate/2-oxoacid ferredoxin oxidoreductase subunit alpha: KFV11_05000; 2-oxoglutarate/2-oxoacid ferredoxin oxidoreductase subunit beta: KFV11_05005.
  2-Oxoglutarate => Succinyl-CoA. 2-Oxoglutarate + CoA + NAD+ <=> Succinyl-CoA + CO2 + NADH + H+ (R08549, EC 1.2.1.105). Catalysed by 2-oxoglutarate dehydrogenase E1 component: KFV11_05895; dihydrolipoyl dehydrogenase: lpdA (KFV11_04005), lpdA (KFV11_06410); 2-oxoglutarate dehydrogenase E2 component (dihydrolipoamide succinyltransferase): odhB (KFV11_05890).
  2-Oxoadipate => Glutaryl-CoA. 2-Oxoadipate + CoA + NAD+ <=> Glutaryl-CoA + CO2 + NADH + H+ (R01933, EC 1.2.1.-). Catalysed by dihydrolipoyl dehydrogenase: lpdA; 2-oxoglutarate dehydrogenase E2 component (dihydrolipoamide succinyltransferase): odhB.
  Pyruvate => Acetyl-CoA. Pyruvate + CoA + NAD+ <=> Acetyl-CoA + CO2 + NADH + H+ (R00209, EC 1.2.1.104). Catalysed by pyruvate dehydrogenase E1 component subunit alpha: pdhA (KFV11_03990); pyruvate dehydrogenase E1 component subunit beta: KFV11_03995; dihydrolipoyl dehydrogenase: lpdA; pyruvate dehydrogenase E2 component (dihydrolipoyllysine-residue acetyltransferase): KFV11_04000.
  Pyruvate => Acetyl-CoA. 2 Reduced ferredoxin + Acetyl-CoA + CO2 + 2 H+ <=> 2 Oxidized ferredoxin + Pyruvate + CoA (R01196, EC 1.2.7.11). Catalysed by 2-oxoglutarate/2-oxoacid ferredoxin oxidoreductase subunit alpha: KFV11_05000; 2-oxoglutarate/2-oxoacid ferredoxin oxidoreductase subunit beta: KFV11_05005.
  3-Methyl-2-oxobutanoic acid => 2-Methylpropanoyl-CoA. 3-Methyl-2-oxobutanoic acid + CoA + NAD+ <=> 2-Methylpropanoyl-CoA + CO2 + NADH + H+ (R01210, EC 1.2.1.25). Catalysed by 2-oxoisovalerate dehydrogenase E1 component subunit alpha: KFV11_06405; 2-oxoisovalerate dehydrogenase E1 component subunit beta: KFV11_06400; dihydrolipoyl dehydrogenase: lpdA; 2-oxoisovalerate dehydrogenase E2 component (dihydrolipoyl transacylase): KFV11_06395.
  2-Oxobutanoate <=> (S)-2-Aminobutanoate. (S)-2-Aminobutanoate + 2-Oxoglutarate <=> 2-Oxobutanoate + L-Glutamate (R10991, EC 2.6.1.42). Catalysed by branched-chain amino acid aminotransferase: KFV11_10660.
  (S)-3-Methyl-2-oxopentanoic acid => (S)-2-Methylbutanoyl-CoA. (S)-3-Methyl-2-oxopentanoic acid + CoA + NAD+ <=> (S)-2-Methylbutanoyl-CoA + CO2 + NADH + H+ (R03171, EC 1.2.1.25). Catalysed by 2-oxoisovalerate dehydrogenase E1 component subunit alpha: KFV11_06405; 2-oxoisovalerate dehydrogenase E1 component subunit beta: KFV11_06400; dihydrolipoyl dehydrogenase: lpdA; 2-oxoisovalerate dehydrogenase E2 component (dihydrolipoyl transacylase): KFV11_06395.
  Oxaloacetate <=> L-Aspartate. L-Aspartate + 2-Oxoglutarate <=> Oxaloacetate + L-Glutamate (R00355, EC 2.6.1.1). Catalysed by aspartate aminotransferase: KFV11_06070.
  4-Methyl-2-oxopentanoate <=> L-Leucine. L-Leucine + 2-Oxoglutarate <=> 4-Methyl-2-oxopentanoate + L-Glutamate (R01090, EC 2.6.1.42). Catalysed by branched-chain amino acid aminotransferase: KFV11_10660.
  4-Methyl-2-oxopentanoate => 3-Methylbutanoyl-CoA. 4-Methyl-2-oxopentanoate + CoA + NAD+ <=> 3-Methylbutanoyl-CoA + CO2 + NADH + H+ (R01651, EC 1.2.1.25). Catalysed by 2-oxoisovalerate dehydrogenase E1 component subunit alpha: KFV11_06405; 2-oxoisovalerate dehydrogenase E1 component subunit beta: KFV11_06400; dihydrolipoyl dehydrogenase: lpdA; 2-oxoisovalerate dehydrogenase E2 component (dihydrolipoyl transacylase): KFV11_06395.
  Links 2-Oxo-5-methylthiopentanoic acid and Homomethionine. 2-Oxo-5-methylthiopentanoic acid + L-Amino acid <=> Homomethionine + 2-Oxo acid (R08622, EC 2.6.1.-). Catalysed by branched-chain amino acid aminotransferase: KFV11_10660.
  Links 2-Oxo-6-methylthiohexanoic acid and Dihomomethionine. 2-Oxo-6-methylthiohexanoic acid + L-Amino acid <=> Dihomomethionine + 2-Oxo acid (R08626, EC 2.6.1.-). Catalysed by branched-chain amino acid aminotransferase: KFV11_10660.

Modules complete in this genome:
  Citrate cycle, first carbon oxidation, oxaloacetate => 2-oxoglutarate (M00010)
  Citrate cycle, second carbon oxidation, 2-oxoglutarate => oxaloacetate (M00011)
  Pyruvate oxidation, pyruvate => acetyl-CoA (M00307)
